One subsystem of 2702.424 (emmamglass/bacterialvaginosis_interactions), a genome-scale metabolic model of Gardnerella vaginalis: 3 reactions and 3 genes.
The model file names no subsystems; reactions are grouped by the subsystem or pathway that their identifiers have in BiGG, VMH, KEGG or MetaCyc, so a group may be only a fragment of its pathway.
Gene identifiers with a prefix, such as gvh:HMPREF9231_0053, appear to be sequence matches in KEGG and can belong to other species.

- D-Glucose + ATP ⇌ ADP + H+ + D-glucose-6-phosphate in the cytosol. Hexokinase (EC 2.7.1.1, 2.7.1.2), encoded by gvh:HMPREF9231_0053.
- 6-O-phosphonato-alpha-D-glucopyranose → Inositol 3-phosphate in the cytosol. 1D-myo-inositol-3-phosphate lyase (isomerizing) (EC 5.5.1.4), encoded by gva:HMPREF0424_1276.
- Inositol 3-phosphate + H2O → Phosphate + L-Inositol in the cytosol. Myo-Inositol-1(Or 4)-Monophosphatase (EC 3.1.3.25), encoded by gva:HMPREF0424_0896.

Subsystem: Streptomycin biosynthesis